One subsystem of EMBL GEMs Acetoanaerobium sticklandii DSM 519, a genome-scale metabolic model of Acetoanaerobium sticklandii DSM 519: 6 reactions and 4 genes.
The model file names no subsystems; reactions are grouped by the subsystem or pathway that their identifiers have in BiGG, VMH, KEGG or MetaCyc, so a group may be only a fragment of its pathway.

1. Oxoglutarate dehydrogenase (dihydrolipoamide S-succinyltransferase), EC 2.3.1.61
   CoA + S Succinyldihydrolipoamide -> Succinyl-CoA + Dihydrolipoamide  (cytosol)

2. Citrate synthase, EC 2.3.3.3
   Acetyl-CoA + H2O + Oxaloacetate -> Citrate + CoA + H+  (cytosol)
   Genes: WP_013361457.1

3. Aconitase, EC 4.2.1.3
   Citrate <-> Isocitrate  (cytosol)
   Genes: WP_013362485.1

4. Aconitase (half-reaction B, Isocitrate hydro-lyase), EC 4.2.1.3
   Cis-Aconitate + H2O <-> Isocitrate  (cytosol)
   Genes: WP_013362485.1

5. Aconitase (half-reaction A, Citrate hydro-lyase), EC 4.2.1.3
   Citrate <-> Cis-Aconitate + H2O  (cytosol)
   Genes: WP_013362485.1

6. Fumarase, EC 4.2.1.2
   Fumarate + H2O <-> L-Malate  (cytosol)
   Genes: WP_013361282.1 and WP_013361283.1

Genes: WP_013362485.1, WP_013361457.1, WP_013361282.1, WP_013361283.1

Subsystem: Citric Acid Cycle